One subsystem of BiGGr 562_50217, a genome-scale metabolic model of Escherichia coli (genome 562.50217): 26 reactions and 21 genes.
The model file names no subsystems; reactions are grouped by the subsystem or pathway that their identifiers have in BiGG, VMH, KEGG or MetaCyc, so a group may be only a fragment of its pathway.

1. dihydroorotase, EC 3.5.2.3
   (S)-dihydroorotate + H2O <-> N-carbamoyl-L-aspartate(2-) + hydron  (cytosol)
   Genes: CPHJICIB_04372
   Rhea 24296

2. orotidine-5'-phosphate decarboxylase, EC 4.1.1.23
   hydron + orotidine 5'-phosphate(3-) -> CO2 + uridine 5'-monophosphate(2-)  (cytosol)
   Genes: CPHJICIB_04167
   Rhea 11596

3. GMP reductase, EC 1.7.1.7
   guanosine 5'-monophosphate(2-) + 2 hydron + NADPH(4-) -> IMP(2-) + NADP(3-) + ammonium  (cytosol)
   Genes: CPHJICIB_00773
   Rhea 17185

4. IMP cyclohydrolase, EC 2.1.2.3, 3.5.4.10
   H2O + IMP(2-) <-> 5-formamido-1-(5-phospho-D-ribosyl)imidazole-4-carboxamide(2-)  (cytosol)
   Genes: CPHJICIB_01297
   Rhea 18445

5. phosphoribosylaminoimidazolecarboxamide formyltransferase, EC 2.1.2.3
   (6R)-10-formyltetrahydrofolate(2-) + 5-amino-1-(5-phospho-D-ribosyl)imidazole-4-carboxamide(2-) <-> 5-formamido-1-(5-phospho-D-ribosyl)imidazole-4-carboxamide(2-) + (6S)-5,6,7,8-tetrahydrofolate(2-)  (cytosol)
   Genes: CPHJICIB_01297
   Rhea 22192

6. phosphoribosylglycinamide formyltransferase, EC 2.1.2.2
   (6R)-10-formyltetrahydrofolate(2-) + N(1)-(5-phospho-beta-D-ribosyl)glycinamide(1-) <-> N(2)-formyl-N(1)-(5-phospho-beta-D-ribosyl)glycinamide(2-) + hydron + (6S)-5,6,7,8-tetrahydrofolate(2-)  (cytosol)
   Genes: CPHJICIB_02823
   Rhea 15053

7. phosphoribosylformylglycinamidine synthase, EC 6.3.5.3
   ATP(4-) + N(2)-formyl-N(1)-(5-phospho-beta-D-ribosyl)glycinamide(2-) + L-glutamine + H2O -> ADP(3-) + 2-formamido-N(1)-(5-O-phosphonato-beta-D-ribosyl)acetamidine + L-glutamate(1-) + hydron + phosphate  (cytosol)
   Genes: CPHJICIB_02763
   Rhea 17129

8. phosphoribosylglycinamide synthase, EC 6.3.4.13
   ATP(4-) + glycine + 5-phospho-beta-D-ribosylaminium(1-) <-> ADP(3-) + N(1)-(5-phospho-beta-D-ribosyl)glycinamide(1-) + hydron + phosphate  (cytosol)
   Genes: CPHJICIB_01298
   Rhea 17453

9. GAR transformylase-T, EC 2.1.2, 2.1.2.-
   ATP(4-) + formate + N(1)-(5-phospho-beta-D-ribosyl)glycinamide(1-) -> ADP(3-) + N(2)-formyl-N(1)-(5-phospho-beta-D-ribosyl)glycinamide(2-) + hydron + phosphate  (cytosol)
   Genes: CPHJICIB_03613
   Rhea 24829

10. IMP dehydrogenase, EC 1.1.1.205
   H2O + IMP(2-) + NAD(1-) -> hydron + NADH(2-) + 5'-xanthylate(2-)  (cytosol)
   Genes: CPHJICIB_02812
   Rhea 11708

11. GMP synthase, EC 6.3.5.2
   ATP(4-) + L-glutamine + H2O + 5'-xanthylate(2-) -> adenosine 5'-monophosphate(2-) + L-glutamate(1-) + guanosine 5'-monophosphate(2-) + 2 hydron + diphosphate(3-)  (cytosol)
   Genes: CPHJICIB_02813
   Rhea 11680

12. adenylsuccinate lyase, EC 4.3.2.2
   N(6)-(1,2-dicarboxylatoethyl)-AMP(4-) <-> adenosine 5'-monophosphate(2-) + fumarate(2-)  (cytosol)
   Genes: CPHJICIB_04304
   Rhea 16853

13. adenylosuccinate lyase, EC 4.3.2.2
   SAICAR(4-) <-> 5-amino-1-(5-phospho-D-ribosyl)imidazole-4-carboxamide(2-) + fumarate(2-)  (cytosol)
   Genes: CPHJICIB_04304
   Rhea 23920

14. Fumarate dependent DHORD, EC 1.3.98.1
   (S)-dihydroorotate + fumarate(2-) -> orotate + succinate(2-)  (cytosol)
   Rhea 30059

15. orotate phosphoribosyltransferase, EC 2.4.2.10
   orotidine 5'-phosphate(3-) + diphosphate(3-) <-> orotate + 5-O-phosphonato-alpha-D-ribofuranosyl diphosphate(5-)  (cytosol)
   Genes: CPHJICIB_01677
   Rhea 10380

16. glutamine phosphoribosyldiphosphate amidotransferase, EC 2.4.2.14
   L-glutamine + H2O + 5-O-phosphonato-alpha-D-ribofuranosyl diphosphate(5-) -> L-glutamate(1-) + diphosphate(3-) + 5-phospho-beta-D-ribosylaminium(1-)  (cytosol)
   Genes: CPHJICIB_03054
   Rhea 14905

17. GMP synthase, EC 6.3.5.2
   ATP(4-) + ammonium + 5'-xanthylate(2-) -> adenosine 5'-monophosphate(2-) + guanosine 5'-monophosphate(2-) + 2 hydron + diphosphate(3-)  (cytosol)
   Genes: CPHJICIB_02813
   Rhea 18301

18. adenylosuccinate synthase, EC 6.3.4.4
   L-aspartate(1-) + GTP(4-) + IMP(2-) -> N(6)-(1,2-dicarboxylatoethyl)-AMP(4-) + GDP(3-) + 2 hydron + phosphate  (cytosol)
   Genes: CPHJICIB_01122
   Rhea 15753

19. dihydroorotic acid (menaquinone-8)
   (S)-dihydroorotate + menaquinone-8 -> menaquinol-8 + orotate  (cytosol)
   Genes: CPHJICIB_04484
   Rhea 29199

20. phosphoribosylaminoimidazole carboxylase (mutase rxn), EC 5.4.99.18
   5-amino-1-(5-phosphonato-D-ribosyl)imidazole-4-carboxylate <-> 5-carboxylatoamino-1-(5-O-phosphonato-D-ribosyl)imidazole(3-)  (cytosol)
   Genes: CPHJICIB_00375
   Rhea 13193

21. dihydoorotic acid dehydrogenase (quinone8)
   (S)-dihydroorotate + ubiquinone-8 -> orotate + ubiquinol-8  (cytosol)
   Genes: CPHJICIB_04484
   Rhea 28687

22. CTP synthase (glutamine), EC 6.3.4.2
   ATP(4-) + L-glutamine + H2O + UTP(4-) -> ADP(3-) + CTP(4-) + L-glutamate(1-) + 2 hydron + phosphate  (cytosol)
   Genes: CPHJICIB_02553
   Rhea 26426

23. phosphoribosylaminoimidazolesuccinocarboxamide synthase, EC 6.3.2.6
   5-amino-1-(5-phosphonato-D-ribosyl)imidazole-4-carboxylate + L-aspartate(1-) + ATP(4-) -> SAICAR(4-) + ADP(3-) + hydron + phosphate  (cytosol)
   Genes: CPHJICIB_02850
   Rhea 22628

24. yUMP synthetase
   D-ribofuranose 5-phosphate(2-) + uracil <-> H2O + pseudouridine 5'-phosphate(2-)  (cytosol)
   Genes: CPHJICIB_03188
   Rhea 18337

25. pseudouridine kinase
   ATP(4-) + pseudouridine -> ADP(3-) + hydron + pseudouridine 5'-phosphate(2-)  (cytosol)
   Genes: CPHJICIB_03187
   Rhea 22448

26. Purine Nucleoside Phorphoramidase
   N(epsilon)-(5'-guanylyl)-N(alpha)-acetyl-L-lysine methyl ester(1-) + H2O -> guanosine 5'-monophosphate(2-) + N(alpha)-acetyl-L-lysine methyl ester(1+)  (cytosol)
   Genes: CPHJICIB_04332
   Rhea 33395

Subsystem: Purine and Pyrimidine Biosynthesis